One subsystem of EMBL GEMs Pseudomonas aeruginosa PAO1, a genome-scale metabolic model of Pseudomonas aeruginosa PAO1: 137 reactions and 150 genes.
The model file names no subsystems; reactions are grouped by the subsystem or pathway that their identifiers have in BiGG, VMH, KEGG or MetaCyc, so a group may be only a fragment of its pathway.

1. 4-aminobenzoate synthase, EC 4.1.3.38
   4-amino-4-deoxychorismate → 4-Aminobenzoate + H+ + Pyruvate  (cytosol)
   Genes: PA2963 [NP_251653_1] or pabC [NP_251654_1]

2. 1-deoxy-D-xylulose 5-phosphate synthase, EC 2.2.1.7
   Glyceraldehyde 3-phosphate + H+ + Pyruvate → CO2 + 1-deoxy-D-xylulose 5-phosphate  (cytosol)
   Genes: dxs [NP_252733_1]

3. 1-deoxy-D-xylulose reductoisomerase, EC 1.1.1.267
   1-deoxy-D-xylulose 5-phosphate + H+ + NADPH → 2-C-methyl-D-erythritol 4-phosphate + NADP+  (cytosol)
   Genes: dxr [NP_252340_1]

4. 2-C-methyl-D-erythritol 4-phosphate cytidylyltransferase, EC 2.7.7.60
   2-C-methyl-D-erythritol 4-phosphate + CTP + H+ → 4-(cytidine 5'-diphospho)-2-C-methyl-D-erythritol + Diphosphate  (cytosol)
   Genes: ygbP [NP_252323_1]

5. 4-(cytidine 5'-diphospho)-2-C-methyl-D-erythritol kinase, EC 2.7.1.148
   4-(cytidine 5'-diphospho)-2-C-methyl-D-erythritol + ATP → 2-phospho-4-(cytidine 5'-diphospho)-2-C-methyl-D-erythritol + ADP + H+  (cytosol)
   Genes: ipk [NP_253358_1]

6. 2-C-methyl-D-erythritol 2,4-cyclodiphosphate synthase, EC 4.6.1.12
   2-phospho-4-(cytidine 5'-diphospho)-2-C-methyl-D-erythritol → 2-C-methyl-D-erythritol 2,4-cyclodiphosphate + CMP  (cytosol)
   Genes: ygbB [NP_252317_1]

7. 2C-methyl-D-erythritol 2,4 cyclodiphosphate dehydratase
   2-C-methyl-D-erythritol 2,4-cyclodiphosphate + NADH → 1-hydroxy-2-methyl-2-(E)-butenyl 4-diphosphate + H2O + NAD+  (cytosol)
   Genes: eutB [NP_252713_1]

8. 1-hydroxy-2-methyl-2-(E)-butenyl 4-diphosphate reductase (dmpp), EC 1.17.1.2
   H+ + 1-hydroxy-2-methyl-2-(E)-butenyl 4-diphosphate + NADH → Dimethylallyl diphosphate + H2O + NAD+  (cytosol)
   Genes: rpsA [NP_251852_1]

9. Dimethylallyltranstransferase, EC 2.5.1.1
   Dimethylallyl diphosphate + Isopentenyl diphosphate → Geranyl diphosphate + Diphosphate  (cytosol)
   Genes: ispA [NP_252732_1]

10. Geranyltranstransferase, EC 2.5.1.10
   Geranyl diphosphate + Isopentenyl diphosphate → Farnesyl diphosphate + Diphosphate  (cytosol)
   Genes: ispA [NP_252732_1]

11. Heme O synthase, EC 2.5.1.-
   Farnesyl diphosphate + H2O + Protoheme → Heme O + Diphosphate  (cytosol)
   Genes: PA0113 [NP_248803_1] or cyoE [NP_250012_1]

12. Octaprenyl pyrophosphate synthase, EC 2.5.1.90
   Farnesyl diphosphate + 5 Isopentenyl diphosphate → All-trans-Octaprenyl diphosphate + 5 Diphosphate  (cytosol)
   Genes: ispB [NP_253259_1]

13. 1,4-dihydroxy-2-naphthoate octaprenyltransferase
   1,4-Dihydroxy-2-naphthoate + All-trans-Octaprenyl diphosphate → 2-Demethylmenaquinone 8 + CO2 + H+ + Diphosphate  (cytosol)

14. S-adenosylmethione:2-demethylmenaquinone methyltransferase
   2-Demethylmenaquinone 8 + S-Adenosyl-L-methionine → S-Adenosyl-L-homocysteine + H+ + Menaquinone 8  (cytosol)
   Genes: PA1772 [NP_250463_1] or ubiE [NP_253750_1]

15. Hydroxybenzoate octaprenyltransferase, EC 2.5.1.39
   4-Hydroxybenzoate + All-trans-Octaprenyl diphosphate → 3-Octaprenyl-4-hydroxybenzoate + Diphosphate  (cytosol)
   Genes: ubiA [NP_254045_1]

16. Octaprenyl-hydroxybenzoate decarboxylase, EC 4.1.1.98
   3-Octaprenyl-4-hydroxybenzoate + H+ → 2-Octaprenylphenol + CO2  (cytosol)
   Genes: PA5237 [NP_253924_1]

17. 2-Octaprenylphenol hydroxylase
   2-Octaprenylphenol + 0.5 O2 → 2-Octaprenyl-6-hydroxyphenol  (cytosol)
   Genes: ubiB [NP_253752_1]

18. Undecaprenyl diphosphate synthase, EC 2.5.1, 2.5.1.31, 2.5.1.
   Farnesyl diphosphate + 8 Isopentenyl diphosphate → 8 Diphosphate + Undecaprenyl diphosphate  (cytosol)
   Genes: uppS [NP_252342_1]

19. Isopentenyl-diphosphate D-isomerase, EC 5.3.3.2
   Isopentenyl diphosphate ⇌ Dimethylallyl diphosphate  (cytosol)
   Genes: PA4841 [NP_253528_1]

20. 1-hydroxy-2-methyl-2-(E)-butenyl 4-diphosphate reductase (ipdp), EC 1.17.1.2
   H+ + 1-hydroxy-2-methyl-2-(E)-butenyl 4-diphosphate + NADH → H2O + Isopentenyl diphosphate + NAD+  (cytosol)
   Genes: rpsA [NP_251852_1] or lytB [NP_253247_1]

21. Pyridoxine 5'-phosphate synthase
   1-deoxy-D-xylulose 5-phosphate + NAD+ + O-Phospho-4-hydroxy-L-threonine → CO2 + H+ + 2 H2O + NADH + Pyridoxine 5'-phosphate + Phosphate  (cytosol)
   Genes: pdxA [NP_249284_1] and pdxJ [NP_249464_1]

22. Pyridoxine 5'-phosphate oxidase, EC 1.4.3.5
   O2 + Pyridoxine 5'-phosphate → Hydrogen peroxide + Pyridoxal 5'-phosphate  (cytosol)
   Genes: pdxH [NP_249740_1] or phzG2 [NP_252905_1] or phzG1 [NP_252906_1] or PA4949 [NP_253636_1]

23. D-alanine transaminase
   D-Alanine + Pyridoxal 5'-phosphate → Pyridoxamine 5'-phosphate + Pyruvate  (cytosol)
   Genes: PA0902 [NP_249593_1]

24. Hypothetical enyme, EC 3.1.3.74
   H2O + Pyridoxamine 5'-phosphate → Phosphate + Pyridoxamine  (cytosol)

25. Pyridoxamine 5'-phosphate oxidase, EC 1.4.3.5
   H2O + O2 + Pyridoxamine 5'-phosphate → Hydrogen peroxide + Ammonium + Pyridoxal 5'-phosphate  (cytosol)
   Genes: phzG2 [NP_252905_1] or phzG1 [NP_252906_1] or PA4949 [NP_253636_1]

26. Alanine transaminase
   L-Alanine + Pyridoxal 5'-phosphate → Pyridoxamine 5'-phosphate + Pyruvate  (cytosol)
   Genes: PA0902 [NP_249593_1]

27. Pyridoxal 5-phosphate phosphatase, EC 3.1.3.74
   H2O + Pyridoxal 5'-phosphate → Phosphate + Pyridoxal  (cytosol)
   Genes: pdxY [NP_254203_1]

28. Pyridoxal kinase, EC 2.7.1.35
   ATP + Pyridoxal → ADP + H+ + Pyridoxal 5'-phosphate  (cytosol)

29. Pyridoxine 5-phosphate phosphatase, EC 3.1.3.74
   H2O + Pyridoxine 5'-phosphate → Phosphate + Pyridoxine  (cytosol)
   Genes: pdxY [NP_254203_1]

30. Thiazole phosphate synthesis
   ATP + L-Cysteine + 1-deoxy-D-xylulose 5-phosphate + L-Tyrosine → 4-Methyl-5-(2-phosphoethyl)-thiazole + L-Alanine + AMP + CO2 + H+ + H2O + Diphosphate + 4-Hydroxy-benzyl alcohol  (cytosol)
   Genes: hcnC [NP_250885_1] or thiL [NP_252740_1]

31. Thiamine-phosphate diphosphorylase, EC 2.5.1.3
   2-Methyl-4-amino-5-hydroxymethylpyrimidine diphosphate + 4-Methyl-5-(2-phosphoethyl)-thiazole + H+ → Diphosphate + Thiamin monophosphate  (cytosol)
   Genes: thiE [NP_252665_1]

32. Thiamine-phosphate kinase, EC 2.7.4.16
   ATP + Thiamin monophosphate → ADP + Thiamine diphosphate  (cytosol)
   Genes: thiL [NP_252740_1] or thiI [NP_253805_1]

33. Thiamin pyrophosphatase, EC 3.6.1.15
   H2O + Thiamine diphosphate → H+ + Phosphate + Thiamin monophosphate  (cytosol)
   Genes: PA2625 [NP_251315_1]

34. S-adenosylmethione:2-demthylmenaquinole methyltransferase (menaquinone 8), EC 2.1.1.163
   2-Demethylmenaquinol 8 + S-Adenosyl-L-methionine → S-Adenosyl-L-homocysteine + H+ + Menaquinol 8  (cytosol)
   Genes: ubiE [NP_253750_1]

35. 4-amino-2-methyl-5-phosphomethylpyrimidine synthetase
   5-amino-1-(5-phospho-D-ribosyl)imidazole + H2O + NAD+ → 4-Amino-2-methyl-5-phosphomethylpyrimidine + 2 Formate + 3 H+ + NADH  (cytosol)
   Genes: thiC [NP_253660_1]

36. Phosphomethylpyrimidine kinase, EC 2.7.4.7
   4-Amino-2-methyl-5-phosphomethylpyrimidine + ATP → 2-Methyl-4-amino-5-hydroxymethylpyrimidine diphosphate + ADP  (cytosol)
   Genes: thiD [NP_252664_1] or thiE [NP_252665_1]

37. 2-Methyl-4-amino-5-hydroxymethylpyrimidine diphosphatase
   2-Methyl-4-amino-5-hydroxymethylpyrimidine diphosphate + H2O → 4-Amino-2-methyl-5-phosphomethylpyrimidine + H+ + Phosphate  (cytosol)
   Genes: PA2625 [NP_251315_1]

38. 5-amino-6-(5-phosphoribosylamino)uracil reductase, EC 1.1.1.193
   5-Amino-6-(5'-phosphoribosylamino)uracil + H+ + NADPH → 5-Amino-6-(5'-phosphoribitylamino)uracil + NADP+  (cytosol)
   Genes: PA3469 [NP_252159_1] or ribD [NP_252745_1]

39. Pyrimidine phosphatase, EC 3.1.3.-
   5-Amino-6-(5'-phosphoribitylamino)uracil + H2O → 4-(1-D-Ribitylamino)-5-aminouracil + Phosphate  (cytosol)
   Genes: aceK [NP_250067_1]

40. Riboflavin synthase, EC 2.5.1.78
   4-(1-D-Ribitylamino)-5-aminouracil + 3,4-dihydroxy-2-butanone 4-phosphate → 6,7-Dimethyl-8-(1-D-ribityl)lumazine + 2 H2O + Phosphate  (cytosol)
   Genes: ribE [NP_252742_1]

41. Riboflavin synthase, EC 2.5.1.9
   2 6,7-Dimethyl-8-(1-D-ribityl)lumazine → 4-(1-D-Ribitylamino)-5-aminouracil + Riboflavin  (cytosol)
   Genes: ribC [NP_252744_1]

42. Flavin reductase, EC 1.5.1.41
   H+ + NADPH + Riboflavin → NADP+ + Reduced riboflavin  (cytosol)
   Genes: PA5190 [NP_253877_1] or PA5236 [NP_253923_1]

43. Flavin reductase (NAD), EC 1.5.1.41
   H+ + NADH + Riboflavin → NAD+ + Reduced riboflavin  (cytosol)
   Genes: PA5190 [NP_253877_1] or PA5236 [NP_253923_1]

44. Riboflavin kinase, EC 2.7.1.26
   ATP + Riboflavin → ADP + FMN + H+  (cytosol)
   Genes: PA2067 [NP_250757_1] or ribF [NP_253251_1]

45. FMN adenylyltransferase, EC 2.7.7.2
   ATP + FMN + H+ → FAD + Diphosphate  (cytosol)
   Genes: ribF [NP_253251_1]

46. FMN reductase, EC 1.5.1.42
   FMN + H+ + NADH → Reduced FMN + NAD+  (cytosol)
   Genes: PA1204 [NP_249895_1] or msuE [NP_251047_1] or PA5236 [NP_253923_1] or dgcA [NP_254085_1]

47. FMN reductase, EC 1.5.1.39
   FMN + H+ + NADPH → Reduced FMN + NADP+  (cytosol)
   Genes: PA1204 [NP_249895_1] or msuE [NP_251047_1] or PA3446 [NP_252136_1] or PA5236 [NP_253923_1]

48. Aspartate 1-decarboxylase, EC 4.1.1.15
   L-Aspartate + H+ → Beta-Alanine + CO2  (cytosol)
   Genes: panD [NP_253419_1]

49. Pantothenate synthase, EC 6.3.2.1
   Beta-Alanine + ATP + (R)-Pantoate → AMP + H+ + (R)-Pantothenate + Diphosphate  (cytosol)
   Genes: panC [NP_253418_1]

50. Pantothenate kinase, EC 2.7.1.33
   ATP + (R)-Pantothenate → D-4'-Phosphopantothenate + ADP + H+  (cytosol)
   Genes: PA4279 [NP_252969_1]

51. L-aspartate oxidase, EC 1.4.3.16
   L-Aspartate + O2 → H+ + Hydrogen peroxide + Iminoaspartate  (cytosol)
   Genes: nadB [NP_249452_1]

52. Quinolinate synthase, EC 2.5.1.72
   Dihydroxyacetone phosphate + Iminoaspartate → 2 H2O + Phosphate + Quinolinate  (cytosol)
   Genes: nadA [NP_249695_1]

53. Nicotinate-nucleotide diphosphorylase (carboxylating), EC 2.4.2.19
   2 H+ + 5-Phospho-alpha-D-ribose 1-diphosphate + Quinolinate → CO2 + Nicotinate D-ribonucleotide + Diphosphate  (cytosol)
   Genes: nadC [NP_253214_1]

54. Biotin synthase (ala-L producing)
   L-Cysteine + Dethiobiotin → L-Alanine + Biotin + 2 H+  (cytosol)
   Genes: bioB [NP_249191_1]

55. Biotin synthase, EC 2.8.1.6
   Dethiobiotin + 2 Sulfur ⇌ Biotin + Hydrogen sulfide  (cytosol)

56. Biotin synthase, EC 2.8.1.6
   S-Adenosyl-L-methionine + Dethiobiotin + Sulfur → Biotin + 5'-Deoxyadenosine + H+ + L-Methionine  (cytosol)
   Genes: bioB [NP_249191_1]

57. 5'-deoxyadenosine nuclosidase
   5'-Deoxyadenosine + H2O → 5'-deoxyribose + Adenine  (cytosol)

58. Chorismate pyruvate lyase, EC 4.1.3.40
   Chorismate → 4-Hydroxybenzoate + Pyruvate  (cytosol)
   Genes: PA5357 [NP_254044_1]

59. Cyclic pyranopterin monophosphate synthase, EC 4.1.99.18
   GTP + H2O → Cyclic pyranopterin monophosphate + Diphosphate  (cytosol)
   Genes: pqqE [NP_250679_1] and moaC [NP_252607_1]

60. Molybdopterin synthase
   Cyclic pyranopterin monophosphate + Cu2+ + 2 MoaD Protein with thiocarboxylate → 5 H+ + 2 MoaD Protein with carboxylate + Molybdopterin  (cytosol)
   Genes: moaE [NP_252605_1] and moaD [NP_252606_1]

61. Molybdopterin synthase sulfurylase
   ATP + H+ + MoaD Protein with carboxylate → MoaD Protein with bound AMP + Diphosphate  (cytosol)
   Genes: moeB [NP_253352_1]

62. MoaD sulfuration (nadh, assumed)
   IscS with bound sulfur + MoaD Protein with bound AMP + NADH → AMP + IscS sulfur acceptor protein + MoaD Protein with thiocarboxylate + NAD+  (cytosol)
   Genes: iscS [NP_252503_1] and moaD [NP_252606_1]

63. ISC Cysteine desulfuration
   L-Cysteine + IscS sulfur acceptor protein → L-Alanine + IscS with bound sulfur  (cytosol)
   Genes: pvdN [NP_251084_1] or iscS [NP_252503_1]

64. ISC [2Fe-2S] regeneration
   [2Fe-1S] desulfurated iron-sulfur cluster + IscS with bound sulfur + IscU scaffold protein → 4 H+ + IscS sulfur acceptor protein + IscU with bound [2Fe-2S] cluster  (cytosol)
   Genes: iscU [NP_252502_1] and iscS [NP_252503_1]

65. ISC [2Fe-2S] Synthesis II
   FADH2 + 2 Fe2+ + 2 IscS with bound sulfur + IscU with bound [2Fe-2S] cluster → FAD + 6 H+ + 2 IscS sulfur acceptor protein + IscU with two bound [2Fe-2S] clusters  (cytosol)
   Genes: iscU [NP_252502_1] and iscS [NP_252503_1] and PA5275 [NP_253962_1]

66. ISC [4Fe-4S] Reduction
   FADH2 + 2 H+ + IscU with two bound [2Fe-2S] clusters → FAD + IscU with bound [4Fe-4S] cluster  (cytosol)
   Genes: iscU [NP_252502_1]

67. ISC [4Fe-4S] Transfer
   4 H+ + IscU with bound [4Fe-4S] cluster → [4Fe-4S] iron-sulfur cluster + IscU scaffold protein  (cytosol)
   Genes: iscA [NP_252501_1] and iscU [NP_252502_1]

68. Lipoate synthase
   [4Fe-4S] iron-sulfur cluster + 2 S-Adenosyl-L-methionine + H+ + NAD+ + Octanoate (protein bound) → [2Fe-2S] iron-sulfur cluster + 2 5'-Deoxyadenosine + 2 Fe2+ + Lipoate (protein bound) + 2 L-Methionine + NADH  (cytosol)
   Genes: lis [NP_252685_1]

69. Biotin synthase
   [2Fe-2S] iron-sulfur cluster + S-Adenosyl-L-methionine + Dethiobiotin → [2Fe-1S] desulfurated iron-sulfur cluster + Biotin + 5'-Deoxyadenosine + H+ + L-Methionine  (cytosol)
   Genes: bioB [NP_249191_1]

70. Ferrochelatase, EC 4.99.1.1
   Fe2+ + Protoporphyrin → 2 H+ + Protoheme  (cytosol)
   Genes: hemH [NP_253344_1]

71. Sirohydrochlorin ferrochelatase, EC 4.99.1.4
   Fe2+ + Sirohydrochlorin → 3 H+ + Siroheme  (cytosol)
   Genes: PA0510 [NP_249201_1] or cysG [NP_251301_1]

72. ISC [2Fe-2S] Transfer
   4 H+ + IscU with bound [2Fe-2S] cluster → [2Fe-2S] iron-sulfur cluster + IscU scaffold protein  (cytosol)
   Genes: iscA [NP_252501_1] and iscU [NP_252502_1]

73. Molybdopterin adenylyltransferase, EC 2.7.7.75
   ATP + H+ + Molybdopterin → Adenylated molybdopterin + Diphosphate  (cytosol)
   Genes: moaB2 [NP_251719_1]

74. Bis-molybdenum cofactor synthase
   Molybdenum cofactor + Adenylated molybdopterin → AMP + Bis-molybdenum cofactor + Cu2+  (cytosol)
   Genes: moeA2 [NP_251718_1]

75. Bis-molybdopterin guanine dinucleotide synthase (single GDP)
   Bis-molybdenum cofactor + GTP + H+ → Bis-molybdopterin mono-guanine dinucleotide + Diphosphate  (cytosol)
   Genes: mobA [NP_251720_1] or PA5180 [NP_253867_1]

76. Bis-molybdopterin guanine dinucleotide synthase
   Bis-molybdopterin mono-guanine dinucleotide + GTP + H+ → Bis-molybdopterin guanine dinucleotide + Diphosphate  (cytosol)
   Genes: mobA [NP_251720_1] or PA5180 [NP_253867_1]

77. Molybdenum cofactor synthase
   2 H+ + Molybdate + Adenylated molybdopterin → AMP + Cu2+ + H2O + Molybdenum cofactor  (cytosol)
   Genes: moeA2 [NP_251718_1]

78. 3,4-Dihydroxy-2-butanone-4-phosphate synthase, EC 4.1.99.12
   D-Ribulose 5-phosphate → 3,4-dihydroxy-2-butanone 4-phosphate + Formate + H+  (cytosol)
   Genes: ribB [NP_252743_1]

79. Dihydrofolate synthase, EC 6.3.2.17
   ATP + Dihydropteroate + L-Glutamate → ADP + 7,8-Dihydrofolate + H+ + Phosphate  (cytosol)
   Genes: folC [NP_251801_1]

80. Dihydrofolate reductase, EC 1.5.1.3
   7,8-Dihydrofolate + H+ + NADPH ⇌ NADP+ + 5,6,7,8-Tetrahydrofolate  (cytosol)
   Genes: folA [NP_249041_1] or folM [NP_252127_1] or PA3469 [NP_252159_1]

81. Erythrose 4-phosphate dehydrogenase, EC 1.2.1.72
   D-Erythrose 4-phosphate + H2O + NAD+ ⇌ 4-Phospho-D-erythronate + 2 H+ + NADH  (cytosol)
   Genes: epd [NP_249242_1]

82. Erythronate 4-phosphate (4per) dehydrogenase, EC 1.1.1.290
   4-Phospho-D-erythronate + NAD+ ⇌ H+ + NADH + 2-Oxo-3-hydroxy-4-phosphobutanoate  (cytosol)
   Genes: pdxB [NP_250066_1]

83. O-Phospho-4-hydroxy-L-threonine:2-oxoglutarate aminotransferase, EC 2.6.1.52
   L-Glutamate + 2-Oxo-3-hydroxy-4-phosphobutanoate ⇌ 2-Oxoglutarate + O-Phospho-4-hydroxy-L-threonine  (cytosol)
   Genes: serC [NP_251857_1]

84. 4-Hydroxy-L-threonine synthase, EC 4.2.3.1
   H2O + O-Phospho-4-hydroxy-L-threonine → 4-Hydroxy-L-threonine + Phosphate  (cytosol)
   Genes: thrC [NP_252424_1]

85. 4-Hydroxy-L-threonine kinase, EC 2.7.1
   4-Hydroxy-L-threonine + ATP → ADP + H+ + O-Phospho-4-hydroxy-L-threonine  (cytosol)

86. FAD reductase, EC 1.5.1.45
   FAD + H+ + NADH → FADH2 + NAD+  (cytosol)
   Genes: hpaC [NP_252781_1] or PA5236 [NP_253923_1]

87. Fe(III) reduction
   FADH2 + 2 Fe3+ → FAD + 2 Fe2+ + 2 H+  (cytosol)
   Genes: PA5236 [NP_253923_1]

88. GDP diphosphokinase, EC 2.7.6.5
   ATP + GDP → AMP + H+ + Guanosine 3',5'-bis(diphosphate)  (cytosol)
   Genes: PA0431 [NP_249122_1]

89. Guanosine-3',5'-bis(diphosphate) 3'-diphosphatase, EC 3.1.7.2
   H2O + Guanosine 3',5'-bis(diphosphate) → GDP + Diphosphate  (cytosol)
   Genes: PA0431 [NP_249122_1] or spoT [NP_254025_1]

90. Gamma-glutamylcysteine synthetase, EC 6.3.2.2
   ATP + L-Cysteine + L-Glutamate → ADP + Gamma-L-Glutamyl-L-cysteine + H+ + Phosphate  (cytosol)
   Genes: gshA [NP_253890_1]

91. Glutathione synthetase, EC 6.3.2.3
   ATP + Gamma-L-Glutamyl-L-cysteine + Glycine → ADP + Reduced glutathione + H+ + Phosphate  (cytosol)
   Genes: gshB [NP_249098_1]

92. Formaldehyde glutathione ligase (spontaneous), EC 4.4.1.22
   Formaldehyde + Reduced glutathione ⇌ Hydroxymethylglutathione  (cytosol)
   Genes: none (spontaneous)

93. Formaldehyde dehydrogenase, EC 1.1.1, 1.1.1.284
   Hydroxymethylglutathione + NAD+ ⇌ S-Formylglutathione + H+ + NADH  (cytosol)
   Genes: adhC [NP_252319_1]

94. S-Formylglutathione hydralase, EC 3.1.2.12
   S-Formylglutathione + H2O → Formate + Reduced glutathione + H+  (cytosol)
   Genes: PA3628 [NP_252318_1]

95. Glutathione oxidoreductase, EC 1.8.1.7
   Oxidized glutathione + H+ + NADPH ⇌ 2 Reduced glutathione + NADP+  (cytosol)
   Genes: gor [NP_250715_1]

96. Glutathione hydralase (periplasmic), EC 3.4.19, 3.4.19.13
   Reduced glutathione + H2O → Cys-Gly + L-Glutamate  (periplasm)
   Genes: ggt [NP_250029_1]

97. GTP cyclohydrolase I, EC 3.5.4.16
   GTP + H2O → 2-Amino-4-hydroxy-6-(erythro-1,2,3-trihydroxypropyl)dihydropteridine triphosphate + Formate + H+  (cytosol)
   Genes: folE2 [NP_250365_1] or folE1 [NP_252128_1]

98. Dihydroneopterin triphosphate pyrophosphatase, EC 3.6.1.67
   2-Amino-4-hydroxy-6-(erythro-1,2,3-trihydroxypropyl)dihydropteridine triphosphate + H2O → Dihydroneopterin monophosphate + H+ + Diphosphate  (cytosol)
   Genes: ygdP [NP_249027_1] or PA1549 [NP_250240_1] or recQ [NP_252034_1] or PA3690 [NP_252380_1] or PA4400 [NP_253090_1]

99. Dihydroneopterin monophosphate dephosphorylase, EC 3.6.1.-
   Dihydroneopterin monophosphate + H2O → Dihydroneopterin + Phosphate  (cytosol)
   Genes: ygdP [NP_249027_1] or PA1549 [NP_250240_1] or PA2769 [NP_251459_1] or phoA [NP_251986_1] or recQ [NP_252034_1] or PA3690 [NP_252380_1]

100. GTP diphosphokinase, EC 2.7.6.5
   ATP + GTP → AMP + Guanosine 3'-diphosphate 5'-triphosphate + H+  (cytosol)
   Genes: PA0431 [NP_249122_1] or relA [NP_249625_1]

101. Guanosine 3'-diphosphate 5'-triphosphate 3'-diphosphatase, EC 3.1.7.2
   Guanosine 3'-diphosphate 5'-triphosphate + H2O → GTP + Diphosphate  (cytosol)
   Genes: PA0431 [NP_249122_1]

102. Guanosine-5'-triphosphate,3'-diphosphate diphosphatase, EC 3.6.1.40
   Guanosine 3'-diphosphate 5'-triphosphate + H2O → H+ + Phosphate + Guanosine 3',5'-bis(diphosphate)  (cytosol)
   Genes: ppx [NP_253928_1]

103. Hydroxymethylpyrimidine kinase (ATP), EC 2.7.1.49
   4-Amino-5-hydroxymethyl-2-methylpyrimidine + ATP → 4-Amino-2-methyl-5-phosphomethylpyrimidine + ADP + H+  (cytosol)
   Genes: PA0846 [NP_249537_1] or thiD [NP_252664_1] or thiE [NP_252665_1]

104. Isochorismate synthase, EC 5.4.4.2
   Chorismate ⇌ Isochorismate  (cytosol)
   Genes: pchA [NP_252921_1]

105. Isochorismatase, EC 3.3.2.1
   H2O + Isochorismate → 2,3-Dihydro-2,3-dihydroxybenzoate + Pyruvate  (cytosol)
   Genes: phzD2 [NP_250593_1] or phzD1 [NP_252902_1]

106. 2,3-dihydro-2,3-dihydroxybenzoate dehydrogenase, EC 1.3.1.28
   2,3-Dihydro-2,3-dihydroxybenzoate + NAD+ ⇌ 2,3-Dihydroxybenzoate + H+ + NADH  (cytosol)
   Genes: PA3324 [NP_252014_1]

107. 2,3-dihydroxybenzoate adenylate synthase, EC 2.7.7.58
   2,3-Dihydroxybenzoate + ATP + H+ → (2,3-Dihydroxybenzoyl)adenylate + Diphosphate  (cytosol)
   Genes: pchD [NP_252918_1]

108. Enterochelin synthase
   3 (2,3-Dihydroxybenzoyl)adenylate + 3 L-seryl-AMP → 6 AMP + Enterochelin + 9 H+  (cytosol)
   Genes: pcpS [NP_249856_1]

109. Enterochelin synthase
   3 (2,3-Dihydroxybenzoyl)adenylate + 3 L-seryl-AMP → 6 AMP + Enterochelin + 6 H+  (cytosol)
   Genes: pcpS [NP_249856_1]

110. Lipoyl(octanoyl) transferase
   H+ + Octanoyl-ACP (n-C8:0ACP) → Acyl carrier protein + Octanoate (protein bound)  (cytosol)
   Genes: lipB [NP_252686_1]

111. 3-methyl-2-oxobutanoate hydroxymethyltransferase, EC 2.1.2.11
   3-Methyl-2-oxobutanoate + H2O + 5,10-Methylenetetrahydrofolate → 2-Dehydropantoate + 5,6,7,8-Tetrahydrofolate  (cytosol)
   Genes: PA1598 [NP_250289_1] or panB [NP_253417_1]

112. 2-dehydropantoate 2-reductase, EC 1.1.1.169
   2-Dehydropantoate + H+ + NADPH → NADP+ + (R)-Pantoate  (cytosol)
   Genes: PA1752 [NP_250443_1] or panE [NP_253087_1]

113. NAD diphosphatase, EC 3.6.1.9
   H2O + NAD+ → AMP + 2 H+ + NMN  (cytosol)
   Genes: lig [NP_250220_1] or PA1823 [NP_250514_1]

114. Nicotinamide-nucleotide adenylyltransferase, EC 2.7.7.18
   ATP + H+ + NMN → NAD+ + Diphosphate  (cytosol)
   Genes: PA4917 [NP_253604_1]

115. NAD kinase, EC 2.7.1.23
   ATP + NAD+ → ADP + H+ + NADP+  (cytosol)
   Genes: PA3088 [NP_251778_1]

116. NAD nucleosidase, EC 3.5.1.-
   H2O + NAD+ → ADPribose + H+ + Nicotinamide  (cytosol)

117. Nicotinamidase, EC 3.5.1.19
   H2O + Nicotinamide → Nicotinate + Ammonium  (cytosol)
   Genes: PA1202 [NP_249893_1] or PA3783 [NP_252472_1] or PA4918 [NP_253605_1] or PA5507 [NP_254194_1]

118. Nicotinic acid mononucleotide pyrophosphorylase, EC 6.3.4.21
   ATP + H2O + Nicotinate + 5-Phospho-alpha-D-ribose 1-diphosphate → ADP + Nicotinate D-ribonucleotide + Phosphate + Diphosphate  (cytosol)
   Genes: pncB1 [NP_253606_1]

119. Nmn hydrolysis, EC 3.1.3.5
   H2O + NMN → Phosphate + N Ribosylnicotinamide C11H15N2O5  (extracellular space)
   Genes: PA2666 [NP_251356_1]

120. Naphthoate synthase, EC 4.1.3.36
   O-Succinylbenzoyl-CoA → CoA + 1,4-Dihydroxy-2-naphthoate  (cytosol)
   Genes: PA0937 [NP_249628_1] or PA1748 [NP_250439_1]

121. Phosphopantothenoylcysteine decarboxylase, EC 4.1.1.36
   N-((R)-4-Phosphopantothenoyl)-L-cysteine + H+ → CO2 + Pantetheine 4'-phosphate  (cytosol)
   Genes: coaC [NP_254007_1]

122. Pantetheine-phosphate adenylyltransferase, EC 2.7.7.3
   ATP + H+ + Pantetheine 4'-phosphate → Dephospho-CoA + Diphosphate  (cytosol)
   Genes: coaD [NP_249054_1]

123. Dephospho-CoA kinase, EC 2.7.1.24
   ATP + Dephospho-CoA → ADP + CoA + H+  (cytosol)
   Genes: coaE [NP_253219_1]

124. Ribosylnicotinamide kinase, EC 2.7.1.22
   ATP + N Ribosylnicotinamide C11H15N2O5 → ADP + H+ + NMN  (cytosol)
   Genes: PA5384 [NP_254071_1]

125. (L-seryl)adenylate synthase
   ATP + H+ + L-Serine ⇌ Diphosphate + L-seryl-AMP  (cytosol)
   Genes: ambB [NP_250995_1] or PA3327 [NP_252017_1]

126. Coproporphyrinogen oxidase (O2 required), EC 1.3.3.3
   Coproporphyrinogen III + 2 H+ + O2 → 2 CO2 + 2 H2O + Protoporphyrinogen IX  (cytosol)
   Genes: hemF [NP_248714_1]

127. Protoporphyrinogen oxidase (aerobic), EC 1.3.3.4
   1.5 O2 + Protoporphyrinogen IX → 3 H2O + Protoporphyrin  (cytosol)
   Genes: PA0661 [NP_249352_1] or hemK [NP_253353_1]

128. Oxygen Independent coproporphyrinogen-III oxidase, EC 1.3.99.22
   2 S-Adenosyl-L-methionine + Coproporphyrinogen III → 2 CO2 + 2 5'-Deoxyadenosine + 2 L-Methionine + Protoporphyrinogen IX  (cytosol)
   Genes: PA0386 [NP_249077_1] or hemN [NP_250237_1]

129. Glutamate-1-semialdehyde aminotransferase, EC 5.4.3.8
   L-Glutamate 1-semialdehyde ⇌ 5-Amino-4-oxopentanoate  (cytosol)
   Genes: hemL [NP_252666_1] or PA4088 [NP_252777_1] or PA5523 [NP_254210_1]

130. Porphobilinogen synthase, EC 4.2.1.24
   2 5-Amino-4-oxopentanoate → H+ + 2 H2O + Porphobilinogen  (cytosol)
   Genes: hemB [NP_253930_1]

131. Hydroxymethylbilane synthase, EC 4.3.1.8
   H2O + 4 Porphobilinogen → Hydroxymethylbilane + 4 Ammonium  (cytosol)
   Genes: hemC [NP_253947_1]

132. Uroporphyrinogen-III synthase, EC 4.2.1.75
   Hydroxymethylbilane → H2O + Uroporphyrinogen III  (cytosol)
   Genes: hemD [NP_253946_1]

133. Uroporphyrinogen methyltransferase, EC 2.1.1.107
   2 S-Adenosyl-L-methionine + Uroporphyrinogen III → 2 S-Adenosyl-L-homocysteine + Dihydrosirohydrochlorin + H+  (cytosol)
   Genes: PA0510 [NP_249201_1] or cobA [NP_250469_1] or cysG [NP_251301_1] or PA5258 [NP_253945_1]

134. Sirohydrochlorin dehydrogenase (NAD), EC 1.3.1.76
   Dihydrosirohydrochlorin + NAD+ → H+ + NADH + Sirohydrochlorin  (cytosol)
   Genes: PA0510 [NP_249201_1] or cysG [NP_251301_1]

135. Uroporphyrinogen decarboxylase (uroporphyrinogen III), EC 4.1.1.37
   4 H+ + Uroporphyrinogen III → 4 CO2 + Coproporphyrinogen III  (cytosol)
   Genes: hemE [NP_253721_1]

136. Glutamyl-tRNA reductase, EC 1.2.1.70
   L-Glutamyl-tRNA(Glu) + H+ + NADPH → L-Glutamate 1-semialdehyde + NADP+ + TRNA (Glu)  (cytosol)
   Genes: hemA [NP_253355_1]

137. Glutamyl-tRNA synthetase, EC 6.1.1.24
   ATP + L-Glutamate + TRNA (Glu) → AMP + L-Glutamyl-tRNA(Glu) + Diphosphate  (cytosol)
   Genes: gltX [NP_251824_1] or PA4724 [NP_253412_1]

Genes: PA2625, thrC, PA2963, pabC, PA0902, ubiE, PA1772, thiC, PA3469, ribD, panD, nadB, moeA2, mobA, PA5180, bioB, ipk, PA5357, pqqE, moaC, hemF, PA0386, hemN, ribB, PA3324, pchD, folA, folM, folC, ispA, rpsA, ygdP, PA1549, PA2769, phoA, recQ, PA3690, PA4400, coaE, PA1752, panE, dxr, dxs, epd, pcpS, hpaC, PA5236, adhC, hemH, PA5190, ribF, PA1204, msuE, dgcA, PA3446, hemL, PA4088, PA5523, PA0431, gshA, hemA, gltX, PA4724, gor, ggt, gshB, folE2, folE1, ppx, relA, ubiA, PA0113, cyoE, hemC, PA0846, thiD, thiE, iscU, iscS, PA5275, iscA, pchA, phzD2, phzD1, pvdN, PA4841, lytB, lipB, lis, eutB, ygbB, ygbP, moaD, PA1598, panB, moaB2, moaE, moeB, lig, PA1823, PA3088, pncB1, PA4917, PA2666, PA1202, PA3783, PA4918, PA5507, nadC, PA0937, PA1748, ispB, serC, PA5237, ubiB, panC, pdxH, phzG2, phzG1, PA4949, pdxA, pdxJ, pdxY, pdxB, aceK, PA4279, hemB, coaC, spoT, PA0661, hemK, coaD, nadA, PA2067, ribE, ribC, PA5384, ambB, PA3327, PA3628, PA0510, cysG, hcnC, thiL, thiI, uppS, cobA, PA5258, hemD, hemE

Subsystem: Cofactor and Prosthetic Group Biosynthesis